One subsystem of bin33_IDBA_re-assembly_contigs.fa_assembly.RAST.mdl (vicru93/Community-scale-metabolic-modelling-in-AD), a genome-scale metabolic model of an organism or community that the file does not name: 7 reactions and 2 genes.
The model file names no subsystems; reactions are grouped by the subsystem or pathway that their identifiers have in BiGG, VMH, KEGG or MetaCyc, so a group may be only a fragment of its pathway.

1. 1-Deoxy-D-xylulose kinase, EC 2.7.1.-
   ATP + 1-Deoxy-D-xylulose → ADP + H+ + 1-deoxy-D-xylulose5-phosphate  (cytosol)
   Genes: bin33_IDBA_re-assembly_contigs.fa_assembly.RAST.CDS.1521 and bin33_IDBA_re-assembly_contigs.fa_assembly.RAST.CDS.1521_mRNA
   Rhea 27991; MetaNetX MNXR97832

2. O-Succinylbenzoyl-CoA 1,4-dihydroxy-2-naphthoate-lyase, EC 4.1.3.36
   Succinylbenzoyl-CoA → CoA + 1-4-Dihydroxy-2-naphthoate  (cytosol)
   Rhea 15528; KEGG R04150; MetaNetX MNXR142018, MNXR102012

3. 2-octaprenyl-6-methoxyphenol hydroxylase (anaerobic)
   2-Octaprenyl-6-methoxyphenol + 3 H2O + 2 ATP + NAD → 2-Octaprenyl-6-methoxy-1,4-benzoquinol + NADH + 2 ADP + 2 Phosphate + 3 H+  (cytosol)
   MetaNetX MNXR138672

4. protoporphyrinogen oxidase (anaerobic), EC 1.3.3.4
   ProtoporphyrinogenIX + 3 Fumarate → Protoporphyrin + 3 Succinate  (cytosol)
   MetaNetX MNXR103130

5. S-adenosylmethione:2-demethylmenaquinone methyltransferase
   S-Adenosyl-L-methionine + 2-Demethylmenaquinone 8 → S-Adenosyl-homocysteine + H+ + Menaquinone 8  (cytosol)
   MetaNetX MNXR95823

6. 2-Octaprenyl-3-methyl-6-methoxy-1,4-benzoquinol hydroxylase (anaerobic)
   2-Octaprenyl3-methyl-6-methoxy- 1,4-benzoquinol + 3 H2O + 2 ATP + NAD → NADH + 2 ADP + 2 Phosphate + 3 H+ + 2-Octaprenyl-3-methyl-5-hydroxy-6-methoxy-1,4-benzoquinol  (cytosol)
   MetaNetX MNXR138670

7. 2-Octaprenylphenol hydroxylase (anaerobic)
   2-Octaprenylphenol + 3 H2O + 2 ATP + NAD → 2-Octaprenyl-6-hydroxyphenol + NADH + 2 ADP + 2 Phosphate + 3 H+  (cytosol)
   MetaNetX MNXR102204

Subsystem: Cofactor and Prosthetic Group Biosynthesis